One subsystem of Gut microbiome atlas model msp_0042, a genome-scale metabolic model of Coprococcus eutactus 2 (metagenomic species pangenome msp_0042): 16 reactions.
The model file names no subsystems; reactions are grouped by the subsystem or pathway that their identifiers have in BiGG, VMH, KEGG or MetaCyc, so a group may be only a fragment of its pathway.

1. Malonyl-CoA:pyruvate carboxyltransferase, EC 2.1.3.1
   Pyruvate + Malonyl-CoA ⇌ Acetyl-CoA + Oxaloacetate  (cytosol)

2. Propinol adenylate:CoA ligase (AMP-forming), EC 6.2.1.1, 6.2.1.17
   CoA + Propionyladenylate → AMP + Propionyl-CoA  (cytosol)

3. acetyl-CoA:phosphate acetyltransferase, EC 2.3.1.8
   Phosphate + H+ + Propionyl-CoA ⇌ CoA + Propionyl phosphate  (cytosol)

4. ATP:acetate phosphotransferase, EC 2.7.2.1, 2.7.2.15
   ADP + Propionyl phosphate → ATP + H+ + Propionate  (cytosol)

5. Acetyl-CoA:propanoate CoA-transferase, EC 2.8.3.1
   Propionate + Lactoyl-CoA ⇌ Propionyl-CoA + L-Lactate  (cytosol)

6. Propanoyl-CoA:(acceptor) 2,3-oxidoreductase, EC 1.3.99.3
   Propionyl-CoA + Electron-transferring flavoprotein ⇌ Acrylyl-CoA + Reduced electron-transferring flavoprotein  (cytosol)

7. Lactoyl-CoA hydro-lyase, EC 4.2.1.54
   Lactoyl-CoA ⇌ H2O + Acrylyl-CoA  (cytosol)

8. 2-oxobutanoate:ferredoxin 2-oxidoreductase (CoA-propanoylating), EC 1.2.7.1, 1.2.7.2
   CoA + 2-Oxobutyrate + 2 Oxidizedferredoxin ⇌ CO2 + 2 H+ + Propionyl-CoA + 2 Reducedferredoxin  (cytosol)

9. 1-Aminocyclopropane-1-carboxylate endolyase (deaminating), EC 3.5.99.7
   H2O + 1-Aminocyclopropane-1-carboxylate → NH3 + 2-Oxobutyrate  (cytosol)

10. 2-Hydroxybutyrate:NAD+ oxidoreductase, EC 1.1.1.27
   NADH + H+ + 2-Oxobutyrate → NAD + 2-Hydroxybutyrate  (cytosol)

11. Acetyl-CoA:formate C-acetyltransferase, EC 2.3.1.54
   CoA + 2-Oxobutyrate → Formate + Propionyl-CoA  (cytosol)

12. Glycerone-phosphate phospho-lyase, EC 4.2.3.3
   Glycerone-phosphate → Phosphate + H+ + 2-Oxopropanal  (cytosol)

13. Propanoate:CoA ligase (AMP-forming), EC 6.2.1.1, 6.2.1.17
   PPi + Propionyladenylate → ATP + H+ + Propionate  (cytosol)

14. Propane-1,2-diol:NAD+ oxidoreductase, EC 1.1.1.77
   NADH + H+ + L-Lactaldehyde → NAD + 1,2-Propanediol  (cytosol)

15. Propane-1,3-diol:NAD+ 1-oxidoreductase, EC 1.1.1.202
   NADH + H+ + Propanal → NAD + Optal  (cytosol)

16. 2-Hydroxybutane-1,2,3-tricarboxylate hydro-lyase, EC 4.2.1.79
   2-Methylcitrate ⇌ H2O + cis-2-Methylaconitate  (cytosol)

Subsystem: Propanoate metabolism